Model Exported from COBRA Toolbox (hongzhonglu/yeast_GEM_multi_omics_analysis): Transport [c, m]
Organism: Saccharomyces cerevisiae S288C
103 reactions and 21 genes.

- 3-hexaprenyl-4,5-dihydroxybenzoic acid (s_0212) <-> 3-hexaprenyl-4,5-dihydroxybenzoic acid (s_0213) in the cytoplasm. 3-hexaprenyl-4,5-dihydroxybenzoate transport, no gene assigned.
- ADP (s_0394) + ATP (s_0437) <-> ADP (s_0397) + ATP (s_0434) in the cytoplasm. ADP/ATP transporter, encoded by PET9 [YBL030C] or AAC3 [YBR085W] or AAC1 [YMR056C].
- CoA (s_0529) -> CoA (s_0532) in the cytoplasm. coenzyme A transport, encoded by LEU5 [YHR002W].
- (R)-lactate (s_0025) + H+ (s_0794) -> (R)-lactate (s_0027) + H+ (s_0799) in the cytoplasm. D-lactate transport, no gene assigned.
- (R)-lactate (s_0025) + pyruvate (s_1401) <-> (R)-lactate (s_0027) + pyruvate (s_1399) in the cytoplasm. D-lactate/pyruvate antiport, no gene assigned.
- GDP (s_0741) + GTP (s_0785) + H+ (s_0794) -> GDP (s_0739) + GTP (s_0786) + H+ (s_0799) in the cytoplasm. GTP/GDP translocase, encoded by GGC1 [YDL198C].
- iron(2+) (s_0924) -> iron(2+) (s_0926) in the cytoplasm. iron (II) transport, encoded by MRS3 [YJL133W] or MRS4 [YKR052C].
- isopentenyl diphosphate (s_0943) <-> isopentenyl diphosphate (s_0945) in the cytoplasm. isopentenyl diphosphate transport, no gene assigned.
- L-glutamate (s_0991) -> L-glutamate (s_0993) in the cytoplasm. L-glutamate transport, encoded by AGC1 [YPR021C].
- H+ (s_0794) + ornithine (s_1268) -> H+ (s_0799) + ornithine (s_1266) in the cytoplasm. ornithine transport, encoded by ORT1 [YOR130C].
- pentaprenyl diphosphate (s_1311) <-> pentaprenyl diphosphate (s_1313) in the cytoplasm. pentaprenyl diphosphate transport, no gene assigned.
- H+ (s_0794) + phosphate (s_1322) -> H+ (s_0799) + phosphate (s_1326) in the cytoplasm. phosphate transport, encoded by PIC2 [YER053C] or MIR1 [YJR077C].
- fumarate (s_0727) + succinate (s_1458) -> fumarate (s_0725) + succinate (s_1460) in the cytoplasm. succinate-fumarate transport, encoded by SFC1 [YJR095W].
- 7-phospho-2-dehydro-3-deoxy-D-arabino-heptonic acid (s_0349) <-> 7-phospho-2-dehydro-3-deoxy-D-arabino-heptonic acid (s_0350) in the cytoplasm. 2-dehydro-3-deoxy-D-arabino-heptonate7-phohsphate transport, no gene assigned.
- 2-dehydropantoate (s_0149) <-> 2-dehydropantoate (s_0150) in the cytoplasm. 2-dehydropantoate transport, no gene assigned.
- 2-isopropylmalate (s_0162) <-> 2-isopropylmalate (s_0164) in the cytoplasm. 2-isopropylmalate transport, encoded by OAC1 [YKL120W].
- 2-methylbutanol (s_0169) <-> 2-methylbutanol (s_0171) in the cytoplasm. 2-methyl-1-butanol transport, no gene assigned.
- 2-methylbutanal (s_0166) <-> 2-methylbutanal (s_0168) in the cytoplasm. 2-methylbutanal transport, no gene assigned.
- isobutyraldehyde (s_0937) <-> isobutyraldehyde (s_0939) in the cytoplasm. 2-methylpropanal transport, no gene assigned.
- 2-oxobutanoate (s_0178) <-> 2-oxobutanoate (s_0179) in the cytoplasm. 2-oxobutanoate transporter, encoded by AQR1 [YNL065W] or JEN1 [YKL217W].
- 2-phenylethanol (s_0187) <-> 2-phenylethanol (s_0185) in the cytoplasm. 2-phenylethanol transport, no gene assigned.
- (2S)-2-isopropyl-3-oxosuccinate (s_0010) <-> (2S)-2-isopropyl-3-oxosuccinate (s_0011) in the cytoplasm. 3-carboxy-4-methyl-2-oxopentanoate transport, no gene assigned.
- (S)-3-methyl-2-oxopentanoate (s_0056) <-> (S)-3-methyl-2-oxopentanoate (s_0060) in the cytoplasm. 3-methyl-2-oxopentanoate transport, no gene assigned.
- 3-methylbutanal (s_0234) <-> 3-methylbutanal (s_0236) in the cytoplasm. 3-methylbutanal transport, no gene assigned. MetaNetX ID curated (PR #220)
- 3-hexaprenyl-4-hydroxybenzoic acid (s_0215) <-> 3-hexaprenyl-4-hydroxybenzoic acid (s_0216) in the cytoplasm. 3-octaprenyl-4-hydroxybenzoate transport, no gene assigned.
- 4-aminobenzoate (s_0271) <-> 4-aminobenzoate (s_0273) in the cytoplasm. 4-aminobenzoate transport, no gene assigned.
- 4-aminobutanal (s_0274) <-> 4-aminobutanal (s_0275) in the cytoplasm. 4-aminobutanal transport, no gene assigned.
- gamma-aminobutyrate (s_0734) <-> gamma-aminobutyrate (s_0738) in the cytoplasm. 4-aminobutyrate transport, no gene assigned.
- 4-hydroxy-2-oxoglutarate (s_0282) <-> 4-hydroxy-2-oxoglutarate (s_0283) in the cytoplasm. 4-hydroxy-2-oxoglutarate transport, no gene assigned.
- 4-hydroxybenzoate (s_0286) <-> 4-hydroxybenzoate (s_0287) in the cytoplasm. 4-hydroxybenzoate transport, no gene assigned.
- 5-aminolevulinate (s_0315) <-> 5-aminolevulinate (s_0317) in the cytoplasm. 5-aminolevulinate transport, no gene assigned.
- acetaldehyde (s_0361) <-> acetaldehyde (s_0359) in the cytoplasm. acetaldehyde transport, no gene assigned.
- adenine (s_0383) <-> adenine (s_0385) in the cytoplasm. adenine transport, no gene assigned.
- L-asparagine (s_0969) -> L-asparagine (s_0971) in the cytoplasm. asparagine transport, encoded by GNP1 [YDR508C].
- CO2 (s_0456) <-> CO2 (s_0460) in the cytoplasm. CO2 transport, no gene assigned.
- D-erythrose 4-phosphate (s_0551) <-> D-erythrose 4-phosphate (s_0552) in the cytoplasm. D-erythrose 4-phosphate transport, no gene assigned.
- 7,8-dihydroneopterin (s_0343) <-> 7,8-dihydroneopterin (s_0344) in the cytoplasm. dhnpt transport, no gene assigned.
- dihydrofolic acid (s_0625) <-> dihydrofolic acid (s_0626) in the cytoplasm. dihydrofolate transport, no gene assigned.
- 7,8-dihydropteroate (s_0347) <-> 7,8-dihydropteroate (s_0348) in the cytoplasm. dihydropteroate transport, no gene assigned. MetaNetX ID curated (PR #220)
- dihydroxyacetone phosphate (s_0632) <-> dihydroxyacetone phosphate (s_0629) in the cytoplasm. dihydroxyacetone phosphate transport, no gene assigned.
- ethanol (s_0680) <-> ethanol (s_0682) in the cytoplasm. ethanol transport, mitochondrial, no gene assigned.
- farnesyl diphosphate (s_0190) <-> farnesyl diphosphate (s_0191) in the cytoplasm. farnesyl diphosphate transport, no gene assigned.
- formate (s_0724) -> formate (s_0722) in the cytoplasm. formate transport, no gene assigned.
- glycerol 3-phosphate (s_0767) <-> glycerol 3-phosphate (s_0770) in the cytoplasm. glycerol-3-phosphate shuttle, no gene assigned.
- L-glycine (s_1003) <-> L-glycine (s_1005) in the cytoplasm. glycine transport, encoded by YMC1 [YPR058W].
- glycolaldehyde (s_0775) <-> glycolaldehyde (s_0777) in the cytoplasm. glycoaldehyde transport, no gene assigned.
- guanine (s_0787) <-> guanine (s_0789) in the cytoplasm. guanine transport, no gene assigned.
- guanosine (s_0790) -> guanosine (s_0792) in the cytoplasm. guanosine transport, no gene assigned.
- 3-hydroxy-3-methylglutaryl-CoA (s_0218) <-> 3-hydroxy-3-methylglutaryl-CoA (s_0221) in the cytoplasm. hydroxymethylglutaryl-CoA transport, no gene assigned.
- indol-3-ylacetaldehyde (s_0850) <-> indol-3-ylacetaldehyde (s_0852) in the cytoplasm. indole-3-acetaldehyde transport, no gene assigned.
- indole-3-acetate (s_0853) <-> indole-3-acetate (s_0854) in the cytoplasm. indole-3-acetate transport, no gene assigned.
- isoamylol (s_0929) <-> isoamylol (s_0931) in the cytoplasm. isoamyl alcohol transport, no gene assigned.
- isobutanol (s_0932) <-> isobutanol (s_0934) in the cytoplasm. isobutyl alcohol transport, no gene assigned.
- L-alanine (s_0957) -> L-alanine (s_0955) in the cytoplasm. L-alanine transport, no gene assigned.
- erythro-4-hydroxy-L-glutamic acid (s_0677) <-> erythro-4-hydroxy-L-glutamic acid (s_0678) in the cytoplasm. L-erythro-4-hydroxyglutamate transport, no gene assigned.
- L-isoleucine (s_1018) -> L-isoleucine (s_1016) in the cytoplasm. L-isoleucine transport, no gene assigned.
- L-proline (s_1035) <-> L-proline (s_1037) in the cytoplasm. L-proline transport, no gene assigned.
- L-methionine (s_1031) -> L-methionine (s_1029) in the cytoplasm. methionine transport, encoded by GNP1 [YDR508C].
- ammonium (s_0419) <-> ammonium (s_0421) in the cytoplasm. NH3 transport, no gene assigned.
- oxygen (s_1275) <-> oxygen (s_1278) in the cytoplasm. O2 transport, no gene assigned.
- pantetheine 4'-phosphate (s_1307) <-> pantetheine 4'-phosphate (s_1308) in the cytoplasm. panthetheine 4'-phosphate transport, no gene assigned.
- phenylacetaldehyde (s_1318) <-> phenylacetaldehyde (s_1320) in the cytoplasm. phenylacetaldehyde transport, no gene assigned.
- L-phenylalanine (s_1032) -> L-phenylalanine (s_1034) in the cytoplasm. phenylalanine transport, no gene assigned.
- protoporphyrinogen (s_1384) <-> protoporphyrinogen (s_1385) in the cytoplasm. protoporphyrinogen IX transport, no gene assigned.
- PRPP (s_1386) <-> PRPP (s_1387) in the cytoplasm. PRPP transport, no gene assigned.
- diphosphate (s_0633) <-> diphosphate (s_0636) in the cytoplasm. pyrophosphate transport, no gene assigned.
- quinolinate (s_1403) <-> quinolinate (s_1404) in the cytoplasm. quinolinate transport, no gene assigned.
- riboflavin (s_1405) -> riboflavin (s_1407) in the cytoplasm. riboflavin transport, no gene assigned.
- S-adenosyl-L-homocysteine (s_1413) <-> S-adenosyl-L-homocysteine (s_1415) in the cytoplasm. S-adenosyl-L-homocysteine transport, no gene assigned.
- L-serine (s_1039) <-> L-serine (s_1042) in the cytoplasm. serine transport, encoded by GNP1 [YDR508C].
- L-threonine (s_1045) -> L-threonine (s_1047) in the cytoplasm. threonine transport, encoded by GNP1 [YDR508C].
- L-tryptophan (s_1048) -> L-tryptophan (s_1050) in the cytoplasm. tryptophan transport, no gene assigned.
- tryptophol (s_1529) <-> tryptophol (s_1531) in the cytoplasm. tryptophol transport, no gene assigned.
- L-tyrosine (s_1051) -> L-tyrosine (s_1053) in the cytoplasm. tyrosine transport, no gene assigned.
- L-valine (s_1056) <-> L-valine (s_1058) in the cytoplasm. valine transport, no gene assigned.
- H2O (s_0803) <-> H2O (s_0807) in the cytoplasm. water diffusion, no gene assigned.
- H+ (s_0794) -> H+ (s_0799) in the cytoplasm. proton leak, no gene assigned.
- heme a (s_0811) <-> heme a (s_3714) in the cytoplasm. heme a transport, no gene assigned.
- N-acetyl-L-glutamate (s_4173) <-> N-acetyl-L-glutamate (s_1192) in the cytoplasm. N-acetyl-L-glutamate transport, no gene assigned. added after the Biolog update (PR #149); N-acetyl-L-glutamate_N Source
- H+ (s_0794) + nicotinate (s_1219) <-> H+ (s_0799) + nicotinate (s_1221) in the cytoplasm. nicotinate transport, no gene assigned.
- ATP + H2O + propionyl-CoA -> ADP + H+ + phosphate + propionyl-CoA in the cytoplasm. propionyl-CoA transport, no gene assigned. added after Gapfilling (PR #185); unknown transporter
- oleate (s_1260) <-> oleate (s_3677) in the cytoplasm. oleate transport, no gene assigned.
- L-glutamine (s_0999) <-> L-glutamine (s_3755) in the cytoplasm. L-glutamine transport, no gene assigned.
- O-acetyl-L-serine (s_1234) <-> O-acetyl-L-serine (s_3905) in the cytoplasm. O-acetyl-L-serine transport, no gene assigned.
- hydrogen sulfide (s_0841) <-> hydrogen sulfide (s_3906) in the cytoplasm. hydrogen sulfide transport, no gene assigned.
- H+ (s_0794) + L-cysteinylglycine (s_0983) <-> H+ (s_0799) + L-cysteinylglycine (s_3925) in the cytoplasm. L-cysteinylglycine transport, no gene assigned.
- thiosulfate (s_4113) <-> thiosulfate (s_4010) in the cytoplasm. thiosulfate transport, no gene assigned.
- sulphite (s_1469) <-> sulphite (s_4011) in the cytoplasm. sulphite transport, no gene assigned.
- ethyl hexanoate (s_4212) <-> ethyl hexanoate (s_4221) in the cytoplasm. ethyl hexanoate transport, mitochondrial, no gene assigned. added for FA ester pathways (PR #190)
- ethyl octanoate (s_4214) <-> ethyl octanoate (s_4222) in the cytoplasm. ethyl octanoate transport, mitochondrial, no gene assigned. added for FA ester pathways (PR #190)
- ethyl butanoate (s_4216) <-> ethyl butanoate (s_4223) in the cytoplasm. ethyl butanoate transport, mitochondrial, no gene assigned. added for FA ester pathways (PR #190)
- hexyl acetate (s_4218) -> hexyl acetate (s_4224) in the cytoplasm. hexyl acetate transport, mitochondrial, no gene assigned. added for FA ester pathways (PR #190)
- ethyl decanoate (s_4220) -> ethyl decanoate (s_4225) in the cytoplasm. ethyl decanoate transport, mitochondrial, no gene assigned. added for FA ester pathways (PR #190)
- ethyl acetate (s_4231) -> ethyl acetate (s_0685) in the cytoplasm. ethyl acetate transport, mitochondrial, no gene assigned. added for FA ester pathways (PR #190)
- propanol (s_4235) <-> propanol (s_4233) in the cytoplasm. 1-propyl alcohol transport, mitochondrial, no gene assigned. added for FA ester pathways (PR #190)
- methionol (s_4241) <-> methionol (s_4239) in the cytoplasm. methionol transport, mitochondrial, no gene assigned. added for FA ester pathways (PR #190)
- tyrosol (s_4247) <-> tyrosol (s_4245) in the cytoplasm. tyrosol transport, mitochondrial, no gene assigned. added for FA ester pathways (PR #190)
- ethyl propionate (s_4253) <-> ethyl propionate (s_4261) in the cytoplasm. ethyl propionate transport, mitochondrial, no gene assigned. added for FA ester pathways (PR #190)
- H+ (s_0794) + polyphosphate (s_4018) <-> H+ (s_0799) + polyphosphate (s_4291) in the cytoplasm. polyphosphate transport, c-m, no gene assigned. Volatile esters and polyphosphate curation (PR #337)
- 2-oxoadipic acid (s_0177) + 2-oxoglutarate (s_0180) <-> 2-oxoadipic acid (s_0176) + 2-oxoglutarate (s_0182) in the cytoplasm. 2-oxoadipate and 2-oxoglutarate transport, encoded by ODC2 [YOR222W] or ODC1 [YPL134C].
- 2-oxoglutarate (s_0180) + citrate (s_0524) <-> 2-oxoglutarate (s_0182) + citrate (s_0522) in the cytoplasm. AKG transporter, mitochonrial, encoded by YHM2 [YMR241W].
- (S)-malate (s_0066) + 2-oxoglutarate (s_0182) -> (S)-malate (s_0068) + 2-oxoglutarate (s_0180) in the cytoplasm. oxoglutarate/malate exchange, encoded by ODC2 [YOR222W] or ODC1 [YPL134C].
- citrate (s_0522) + phosphoenolpyruvate (s_1361) <-> citrate (s_0524) + phosphoenolpyruvate (s_1360) in the cytoplasm. citrate transport, encoded by CTP1 [YBR291C].

Genes: ODC2, ODC1, PET9, AAC3, AAC1, YHM2, CTP1, LEU5, GGC1, MRS3, MRS4, AGC1, ORT1, PIC2, MIR1, SFC1, OAC1, AQR1, JEN1, GNP1, YMC1